One subsystem of Path2Models BMID000000142119, a genome-scale metabolic model of Leptolyngbya sp. PCC 7376: 6 reactions and 11 genes.
The model assigns no subsystems; reactions are grouped by the KEGG pathway of their KEGG reaction, so a group may be only a fragment of its pathway. Arrows are two-way because the pipeline did not curate directions.

reaction | equation | compartment | EC | gene rule | PMID
ATP:D-glucose 6-phosphotransferase | H(+) + beta-D-glucose 6-phosphate(2-) + ADP <-> ATP + D-glucopyranose | intracellular | 2.7.1.1, 2.7.1.2 | Lepto7376_3034 | -
1D-myo-Inositol 3-phosphate phosphohydrolase | H2O + 1D-myo-inositol 3-phosphate(2-) <-> myo-inositol + phosphate | intracellular | 3.1.3.25 | Lepto7376_3343 or Lepto7376_3375 or Lepto7376_3840 | -
dTDP-6-deoxy-L-talose:NADP+ 4-oxidoreductase | H(+) + dTDP-4-dehydro-6-deoxy-L-mannose(2-) + NADPH <-> NADP(+) + dTDP-6-deoxy-beta-L-mannose | intracellular | 1.1.1.133, 1.1.1.134 | Lepto7376_0527 | -
dTDP-4-dehydro-6-deoxy-D-glucose 3,5-epimerase | dTDP-4-dehydro-6-deoxy-L-mannose(2-) <-> dTDP-4-dehydro-6-deoxy-alpha-D-glucose | intracellular | 5.1.3.13 | Lepto7376_0530 or Lepto7376_0533 | -
dTDPglucose 4,6-hydro-lyase | H2O + dTDP-4-dehydro-6-deoxy-alpha-D-glucose <-> dTDP-alpha-D-glucose | intracellular | 4.2.1.46 | Lepto7376_0528 or Lepto7376_0693 or Lepto7376_1939 | -
dTTP:alpha-D-glucose-1-phosphate thymidylyltransferase | H(+) + diphosphate(3-) + dTDP-alpha-D-glucose <-> H(+) + dTTP(3-) + alpha-D-glucose 1-phosphate(2-) | intracellular | 2.7.7.24, 2.7.7.33 | Lepto7376_0529 | -

Subsystem: Streptomycin biosynthesis